A KEGG organism pathway
Organism: Microbacterium sp. Nx66 (Prokaryotes > Bacteria > Actinomycetota > Microbacterium)
Genes are placed on KEGG's reference pathway by orthology. The organism may not use every step.
Only part of this genome's gene assignments is listed here.

Reaction sequence 1:
1. beta-D-Glucose 6-phosphate <=> D-Glucono-1,5-lactone 6-phosphate. beta-D-Glucose 6-phosphate + NADP+ <=> D-Glucono-1,5-lactone 6-phosphate + NADPH + H+ (R02736, EC 1.1.1.363, 1.1.1.49). Catalysed by glucose-6-phosphate 1-dehydrogenase: zwf (MICNX66_1912). Alternatively: beta-D-Glucose 6-phosphate + NAD+ <=> D-Glucono-1,5-lactone 6-phosphate + NADH + H+ (R10907, EC 1.1.1.363). Catalysed by glucose-6-phosphate 1-dehydrogenase: zwf.
2. D-Glucono-1,5-lactone 6-phosphate <=> 6-Phospho-D-gluconate. D-Glucono-1,5-lactone 6-phosphate + H2O <=> 6-Phospho-D-gluconate (R02035, EC 3.1.1.31). Catalysed by 6-phosphogluconolactonase: pgl (MICNX66_1914).
3. 6-Phospho-D-gluconate <=> D-Ribulose 5-phosphate. 6-Phospho-D-gluconate + NADP+ <=> D-Ribulose 5-phosphate + CO2 + NADPH + H+ (R01528, EC 1.1.1.44). Catalysed by 6-phosphogluconate dehydrogenase: gndA (MICNX66_2319). Alternatively: 6-Phospho-D-gluconate + NAD+ <=> D-Ribulose 5-phosphate + CO2 + NADH + H+ (R10221, EC 1.1.1.343). Catalysed by 6-phosphogluconate dehydrogenase: gndA.

Reaction sequence 2 (genes listed for only part of it):
1. D-Fructose 6-phosphate + D-Glyceraldehyde 3-phosphate <=> D-Erythrose 4-phosphate + D-Xylulose 5-phosphate (R01067, EC 2.2.1.1). Catalysed by transketolase: tkt (MICNX66_1909).
2. D-Erythrose 4-phosphate + D-Fructose 6-phosphate <=> Sedoheptulose 7-phosphate + D-Glyceraldehyde 3-phosphate. Reaction R08575.
3. Sedoheptulose 7-phosphate + D-Glyceraldehyde 3-phosphate <=> D-Ribose 5-phosphate + D-Xylulose 5-phosphate (R01641, EC 2.2.1.1). Catalysed by transketolase: tkt.
4. D-Xylulose 5-phosphate <=> D-Ribulose 5-phosphate. Reaction R01529.
5. D-Ribulose 5-phosphate <=> D-Ribose 5-phosphate. D-Ribose 5-phosphate <=> D-Ribulose 5-phosphate (R01056, EC 5.3.1.6). Catalysed by ribose 5-phosphate isomerase B: rpiB (MICNX66_1639).

Reaction sequence 3:
1. Acetyl-CoA <=> Acetyl phosphate. Acetyl-CoA + Orthophosphate <=> CoA + Acetyl phosphate (R00230, EC 2.3.1.8). Catalysed by phosphate acetyltransferase: pta (MICNX66_2621).
2. Acetyl phosphate <=> Acetate. ATP + Acetate <=> ADP + Acetyl phosphate (R00315, EC 2.7.2.1). Catalysed by acetate kinase: ackA (MICNX66_2620).

Reaction sequence 4:
1. Phosphoenolpyruvate + CO2 <=> Oxaloacetate. Orthophosphate + Oxaloacetate <=> H2O + Phosphoenolpyruvate + CO2 (R00345, EC 4.1.1.31). Catalysed by phosphoenolpyruvate carboxylase: ppc (MICNX66_1066).
2. Oxaloacetate <=> (S)-Malate. (S)-Malate + NAD+ <=> Oxaloacetate + NADH + H+ (R00342, EC 1.1.1.37). Catalysed by malate dehydrogenase: mdh (MICNX66_0488).

Reaction sequence 5 (genes listed for only part of it):
1. beta-D-Glucose 6-phosphate <=> D-Glucono-1,5-lactone 6-phosphate. Reaction R02736 (zwf), as in step 1 of reaction sequence 1. Alternatively: Reaction R10907 (zwf), as in step 1 of reaction sequence 1.
2. D-Glucono-1,5-lactone 6-phosphate <=> 6-Phospho-D-gluconate. Reaction R02035 (pgl), as in step 2 of reaction sequence 1.
3. 6-Phospho-D-gluconate <=> D-Ribulose 5-phosphate. Reaction R01528 (gndA), as in step 3 of reaction sequence 1. Alternatively: Reaction R10221 (gndA), as in step 3 of reaction sequence 1.
4. D-Ribulose 5-phosphate <=> D-Xylulose 5-phosphate. Reaction R01529.
5. From the product of step 3: D-Ribulose 5-phosphate <=> D-Ribose 5-phosphate. Reaction R01056 (rpiB), as in step 5 of reaction sequence 2.
6. D-Ribose 5-phosphate + D-Xylulose 5-phosphate <=> Sedoheptulose 7-phosphate + D-Glyceraldehyde 3-phosphate. Reaction R01641 (tkt), as in step 3 of reaction sequence 2.
7. Sedoheptulose 7-phosphate + D-Glyceraldehyde 3-phosphate <=> D-Erythrose 4-phosphate + D-Fructose 6-phosphate. Reaction R08575.
8. D-Erythrose 4-phosphate + D-Xylulose 5-phosphate <=> D-Fructose 6-phosphate + D-Glyceraldehyde 3-phosphate. Reaction R01067 (tkt), as in step 1 of reaction sequence 2.
9. D-Fructose 6-phosphate <=> alpha-D-Glucose 6-phosphate. alpha-D-Glucose 6-phosphate <=> D-Fructose 6-phosphate (R13199, EC 5.3.1.9). Catalysed by glucose-6-phosphate isomerase, archaeal: pgiA (MICNX66_3107).
10. alpha-D-Glucose 6-phosphate <=> beta-D-Glucose 6-phosphate (R02739, EC 5.3.1.9). Catalysed by glucose-6-phosphate isomerase, archaeal: pgiA.

Reaction sequence 6 (genes listed for only part of it):
1. CO2 + D-Ribulose 1,5-bisphosphate <=> 3-Phospho-D-glycerate. Reaction R00024.
2. 3-Phospho-D-glycerate <=> 3-Phospho-D-glyceroyl phosphate. ATP + 3-Phospho-D-glycerate <=> ADP + 3-Phospho-D-glyceroyl phosphate (R01512, EC 2.7.2.3). Catalysed by phosphoglycerate kinase: pgk (MICNX66_2049).
3. 3-Phospho-D-glyceroyl phosphate <=> D-Glyceraldehyde 3-phosphate. D-Glyceraldehyde 3-phosphate + Orthophosphate + NAD+ <=> 3-Phospho-D-glyceroyl phosphate + NADH + H+ (R01061, EC 1.2.1.12). Catalysed by glyceraldehyde 3-phosphate dehydrogenase (phosphorylating): gap (MICNX66_1045), gapA (MICNX66_2050), gapA (MICNX66_2536).
4. D-Glyceraldehyde 3-phosphate <=> Glycerone phosphate (R01015, EC 5.3.1.1). Catalysed by triosephosphate isomerase (TIM): tpiA (MICNX66_2048).
5. D-Glyceraldehyde 3-phosphate + Glycerone phosphate <=> D-Fructose 1,6-bisphosphate. Reaction R01068.
6. D-Fructose 1,6-bisphosphate <=> D-Fructose 6-phosphate. D-Fructose 1,6-bisphosphate + H2O <=> D-Fructose 6-phosphate + Orthophosphate (R00762, EC 3.1.3.11). Catalysed by fructose-1,6-bisphosphatase II: glpX (MICNX66_1112).
7. D-Fructose 6-phosphate + D-Glyceraldehyde 3-phosphate <=> D-Erythrose 4-phosphate + D-Xylulose 5-phosphate. Reaction R01067 (tkt), as in step 1 of reaction sequence 2.
8. D-Erythrose 4-phosphate + Glycerone phosphate <=> Sedoheptulose 1,7-bisphosphate. Reaction R01829.
9. From the product of step 7: D-Erythrose 4-phosphate + D-Fructose 6-phosphate <=> Sedoheptulose 7-phosphate + D-Glyceraldehyde 3-phosphate. Reaction R08575.
10. From the product of step 8: Sedoheptulose 1,7-bisphosphate <=> Sedoheptulose 7-phosphate. Reaction R01845.
11. Sedoheptulose 7-phosphate + D-Glyceraldehyde 3-phosphate <=> D-Ribose 5-phosphate + D-Xylulose 5-phosphate. Reaction R01641 (tkt), as in step 3 of reaction sequence 2.
12. D-Ribose 5-phosphate <=> D-Ribulose 5-phosphate. Reaction R01056 (rpiB), as in step 5 of reaction sequence 2.
13. From the product of step 11: D-Xylulose 5-phosphate <=> D-Ribulose 5-phosphate. Reaction R01529.
14. D-Ribulose 5-phosphate <=> D-Ribulose 1,5-bisphosphate. Reaction R01523.

Further reactions:
* Acetyl-CoA <=> Malonyl-CoA. ATP + Acetyl-CoA + HCO3- <=> ADP + Orthophosphate + Malonyl-CoA (R00742, EC 6.4.1.2). Catalysed by acetyl-CoA/propionyl-CoA/long-chain acyl-CoA carboxylase, biotin carboxylase, biotin carboxyl carrier protein: bccA (MICNX66_0378), bccA (MICNX66_2283).
* 3-Hydroxypropionyl-CoA <=> Propenoyl-CoA. 3-Hydroxypropionyl-CoA <=> Propenoyl-CoA + H2O (R03045, EC 4.2.1.17). Catalysed by enoyl-CoA hydratase: ldeF (MICNX66_3076).
* Propanoyl-CoA <=> (S)-Methylmalonyl-CoA. ATP + Propanoyl-CoA + HCO3- <=> ADP + Orthophosphate + (S)-Methylmalonyl-CoA (R01859, EC 6.4.1.3). Catalysed by acetyl-CoA/propionyl-CoA/long-chain acyl-CoA carboxylase, biotin carboxylase, biotin carboxyl carrier protein: bccA; propionyl-CoA/long-chain acyl-CoA carboxylase carboxyl transferase subunit: yqjD (MICNX66_2275).
* Succinate <=> Fumarate. Quinone + Succinate <=> Hydroquinone + Fumarate (R02164, EC 1.3.5.1). Catalysed by succinate dehydrogenase flavoprotein subunit: tfrA (MICNX66_0675), sdhA (MICNX66_2307); succinate dehydrogenase iron-sulfur subunit: sdhB (MICNX66_2308).
* Fumarate <=> (S)-Malate. (S)-Malate <=> Fumarate + H2O (R01082, EC 4.2.1.2). Catalysed by fumarate hydratase, class II: fumC (MICNX66_1102).
* Crotonoyl-CoA <=> (S)-3-Hydroxybutanoyl-CoA. (S)-3-Hydroxybutanoyl-CoA <=> Crotonoyl-CoA + H2O (R03026, EC 4.2.1.17). Catalysed by enoyl-CoA hydratase: ldeF.
* Acetoacetyl-CoA <=> Acetyl-CoA. 2 Acetyl-CoA <=> CoA + Acetoacetyl-CoA (R00238, EC 2.3.1.16, 2.3.1.9). Catalysed by acetyl-CoA C-acetyltransferase: fadA (MICNX66_1492); acetyl-CoA acyltransferase: fadA (MICNX66_1808), paaJ (MICNX66_3068).
* Pyruvate <=> Oxaloacetate. ATP + Pyruvate + HCO3- <=> ADP + Orthophosphate + Oxaloacetate (R00344, EC 6.4.1.1). Catalysed by pyruvate carboxylase: pyc (MICNX66_2129).
* Succinate <=> Succinyl-CoA. ATP + Succinate + CoA <=> ADP + Orthophosphate + Succinyl-CoA (R00405, EC 6.2.1.5). Catalysed by succinyl-CoA synthetase alpha subunit: sucD (MICNX66_0931); succinyl-CoA synthetase beta subunit: sucC (MICNX66_0930).
* 2-Oxoglutarate <=> Isocitrate. Isocitrate + NADP+ <=> 2-Oxoglutarate + CO2 + NADPH + H+ (R00267, EC 1.1.1.42). Catalysed by isocitrate dehydrogenase: icd (MICNX66_0942).
* Oxaloacetate + Acetyl-CoA <=> Citrate. Citrate + CoA <=> Acetyl-CoA + H2O + Oxaloacetate (R00351, EC 2.3.3.1, 2.3.3.5). Catalysed by citrate synthase: gltA (MICNX66_1169); 2-methylcitrate synthase: prpC (MICNX66_3082).
* Isocitrate <=> Oxalosuccinate. Isocitrate + NADP+ <=> Oxalosuccinate + NADPH + H+ (R01899, EC 1.1.1.42). Catalysed by isocitrate dehydrogenase: icd.
* Oxalosuccinate <=> 2-Oxoglutarate. Oxalosuccinate <=> 2-Oxoglutarate + CO2 (R00268, EC 1.1.1.42). Catalysed by isocitrate dehydrogenase: icd.
* 2-Oxoglutarate <=> L-Glutamate. L-Glutamate + NADP+ + H2O <=> 2-Oxoglutarate + Ammonia + NADPH + H+ (R00248, EC 1.4.1.13, 1.4.1.4). Catalysed by glutamate dehydrogenase (NADP+): gdhA (MICNX66_1065); glutamate synthase (NADPH) large chain: gltA (MICNX66_1721); glutamate synthase (NADPH) small chain: gltB (MICNX66_1720).
* 5-Aminopentanoate <=> 5-Oxopentanoate. 5-Aminopentanoate + 2-Oxoglutarate <=> 5-Oxopentanoate + L-Glutamate (R02274, EC 2.6.1.48). Catalysed by 4-aminobutyrate aminotransferase / (S)-3-amino-2-methylpropionate transaminase / 5-aminovalerate transaminase: gabT (MICNX66_2675), gabT (MICNX66_2896).
* 5-Oxopentanoate <=> Glutarate. 5-Oxopentanoate + NAD+ + H2O <=> Glutarate + NADH + H+ (R02401, EC 1.2.1.20). Catalysed by succinate-semialdehyde dehydrogenase / glutarate-semialdehyde dehydrogenase: ssdA (MICNX66_2670), gabD (MICNX66_2671).
* Glycine <=> L-Serine. 5,10-Methylenetetrahydrofolate + Glycine + H2O <=> Tetrahydrofolate + L-Serine (R00945, EC 2.1.2.1). Catalysed by glycine hydroxymethyltransferase: glyA (MICNX66_0956).
* D-Glycerate <=> 2-Phospho-D-glycerate. D-Glycerate + ATP <=> 2-Phospho-D-glycerate + ADP (R08572, EC 2.7.1.165). Catalysed by glycerate 2-kinase: MICNX66_3029.
* 2-Phospho-D-glycerate <=> Phosphoenolpyruvate. 2-Phospho-D-glycerate <=> Phosphoenolpyruvate + H2O (R00658, EC 4.2.1.11). Catalysed by enolase 1/2/3: eno (MICNX66_1079).
* trans-Cinnamate <=> cis-3-(3-Carboxyethenyl)-3,5-cyclohexadiene-1,2-diol. trans-Cinnamate + Oxygen + NADH + H+ <=> cis-3-(3-Carboxyethenyl)-3,5-cyclohexadiene-1,2-diol + NAD+ (R06783, EC 1.14.12.19). Catalysed by 3-phenylpropionate/trans-cinnamate dioxygenase ferredoxin component: bphA (MICNX66_1903).
* Phenylacetic acid <=> Phenylacetyl-CoA. ATP + Phenylacetic acid + CoA <=> AMP + Diphosphate + Phenylacetyl-CoA (R02539, EC 6.2.1.30). Catalysed by phenylacetate-CoA ligase: paaK (MICNX66_0989).
* Phenylacetyl-CoA <=> 2-(1,2-Epoxy-1,2-dihydrophenyl)acetyl-CoA. Phenylacetyl-CoA + Oxygen + NADPH + H+ <=> 2-(1,2-Epoxy-1,2-dihydrophenyl)acetyl-CoA + H2O + NADP+ (R09838, EC 1.14.13.149). Catalysed by ring-1,2-phenylacetyl-CoA epoxidase subunit PaaA: paaA (MICNX66_0981); ring-1,2-phenylacetyl-CoA epoxidase subunit PaaB: paaB (MICNX66_0980); ring-1,2-phenylacetyl-CoA epoxidase subunit PaaC: paaC (MICNX66_0979); ring-1,2-phenylacetyl-CoA epoxidase subunit PaaD: paaD (MICNX66_0978); ring-1,2-phenylacetyl-CoA epoxidase subunit PaaE: paaJ (MICNX66_0977).
* 5-Carboxy-2-pentenoyl-CoA <=> (3S)-3-Hydroxyadipyl-CoA. 5-Carboxy-2-pentenoyl-CoA + H2O <=> (3S)-3-Hydroxyadipyl-CoA (R06942, EC 4.2.1.17). Catalysed by enoyl-CoA hydratase: ldeF.
* 3-Oxoadipyl-CoA <=> Succinyl-CoA. Succinyl-CoA + Acetyl-CoA <=> CoA + 3-Oxoadipyl-CoA (R00829, EC 2.3.1.16). Catalysed by acetyl-CoA acyltransferase: fadA, paaJ.
* 10-Formyltetrahydrofolate <=> 5,10-Methenyltetrahydrofolate. 5,10-Methenyltetrahydrofolate + H2O <=> 10-Formyltetrahydrofolate + H+ (R01655, EC 3.5.4.9). Catalysed by methylenetetrahydrofolate dehydrogenase (NADP+) / methenyltetrahydrofolate cyclohydrolase: folD (MICNX66_0957).
* 5,10-Methenyltetrahydrofolate <=> 5,10-Methylenetetrahydrofolate. 5,10-Methylenetetrahydrofolate + NADP+ <=> 5,10-Methenyltetrahydrofolate + NADPH (R01220, EC 1.5.1.5). Catalysed by methylenetetrahydrofolate dehydrogenase (NADP+) / methenyltetrahydrofolate cyclohydrolase: folD.
* (2R)-O-Phospho-3-sulfolactate <=> (2R)-3-Sulfolactate. (2R)-O-Phospho-3-sulfolactate + H2O <=> (2R)-3-Sulfolactate + Orthophosphate (R05789, EC 3.1.3.71). Catalysed by 2-phosphosulfolactate phosphatase: MICNX66_0781.
* (2R)-3-Sulfolactate <=> 3-Sulfopyruvate. (2R)-3-Sulfolactate + NAD+ <=> 3-Sulfopyruvate + NADH + H+ (R07136, EC 1.1.1.37). Catalysed by malate dehydrogenase: mdh.
* L-Aspartate <=> 4-Phospho-L-aspartate. ATP + L-Aspartate <=> ADP + 4-Phospho-L-aspartate (R00480, EC 2.7.2.4). Catalysed by aspartate kinase: ask (MICNX66_2614).
* 4-Phospho-L-aspartate <=> L-Aspartate 4-semialdehyde. L-Aspartate 4-semialdehyde + Orthophosphate + NADP+ <=> 4-Phospho-L-aspartate + NADPH + H+ (R02291, EC 1.2.1.11). Catalysed by aspartate-semialdehyde dehydrogenase: asd (MICNX66_2613).
* 2-Hydroxy-5-carboxymethylmuconate semialdehyde <=> 5-Carboxymethyl-2-hydroxymuconate. 2-Hydroxy-5-carboxymethylmuconate semialdehyde + NAD+ + H2O <=> 5-Carboxymethyl-2-hydroxymuconate + NADH + H+ (R04418, EC 1.2.1.60). Catalysed by 5-carboxymethyl-2-hydroxymuconic-semialdehyde dehydrogenase: dhaS (MICNX66_0963).
* 3-Oxopropanoate <=> Acetyl-CoA. 3-Oxopropanoate + CoA + NAD+ <=> Acetyl-CoA + CO2 + NADH + H+ (R00705, EC 1.2.1.18, 1.2.1.27). Catalysed by malonate-semialdehyde dehydrogenase (acetylating) / methylmalonate-semialdehyde dehydrogenase: bauC (MICNX66_2966), bauC (MICNX66_3079).
* 3-Oxopropanoate <=> Acetyl-CoA. 3-Oxopropanoate + CoA + NADP+ <=> Acetyl-CoA + CO2 + NADPH + H+ (R00706, EC 1.2.1.18). Catalysed by malonate-semialdehyde dehydrogenase (acetylating) / methylmalonate-semialdehyde dehydrogenase: bauC.
* D-Fructose 6-phosphate <=> D-Fructose 1,6-bisphosphate. ATP + D-Fructose 6-phosphate <=> ADP + D-Fructose 1,6-bisphosphate (R00756, EC 2.7.1.11). Catalysed by ATP-dependent phosphofructokinase / diphosphate-dependent phosphofructokinase: pfp (MICNX66_1416).
* 2-Methylcitrate <=> (Z)-But-2-ene-1,2,3-tricarboxylate. 2-Methylcitrate <=> (Z)-But-2-ene-1,2,3-tricarboxylate + H2O (R04424, EC 4.2.1.79). Catalysed by 2-methylcitrate dehydratase: prpD (MICNX66_3084).
* Acetaldehyde <=> Acetate. Acetaldehyde + NAD+ + H2O <=> Acetate + NADH + H+ (R00710, EC 1.2.1.3). Catalysed by aldehyde dehydrogenase (NAD+): dhaS (MICNX66_2038).
* Acetaldehyde <=> Acetate. Acetaldehyde + NADP+ + H2O <=> Acetate + NADPH + H+ (R00711, EC 1.2.1.5). Catalysed by aldehyde dehydrogenase (NAD(P)+): MICNX66_0491.
* Pyruvate <=> Phosphoenolpyruvate. ATP + Pyruvate <=> ADP + Phosphoenolpyruvate (R00200, EC 2.7.1.40). Catalysed by pyruvate kinase: pyk (MICNX66_1719).
* Pyruvate <=> Acetyl-CoA. Pyruvate + CoA + NAD+ <=> Acetyl-CoA + CO2 + NADH + H+ (R00209, EC 1.2.1.104). Catalysed by pyruvate dehydrogenase E1 component: aceE (MICNX66_1864); pyruvate dehydrogenase E2 component (dihydrolipoyllysine-residue acetyltransferase): aceF (MICNX66_1835).
* Pyruvate + Succinate semialdehyde <=> 2,4-Dihydroxyhept-2-enedioate. Succinate semialdehyde + Pyruvate <=> 2,4-Dihydroxyhept-2-enedioate (R01647, EC 4.1.2.52). Catalysed by 4-hydroxy-2-oxoheptanedioate aldolase: hpcH (MICNX66_0960).
* Succinate semialdehyde <=> Succinate. Succinate semialdehyde + NAD+ + H2O <=> Succinate + NADH + H+ (R00713, EC 1.2.1.16). Catalysed by succinate-semialdehyde dehydrogenase / glutarate-semialdehyde dehydrogenase: ssdA, gabD.
* Succinate semialdehyde <=> Succinate. Succinate semialdehyde + NADP+ + H2O <=> Succinate + NADPH + H+ (R00714, EC 1.2.1.16, 1.2.1.79). Catalysed by succinate-semialdehyde dehydrogenase / glutarate-semialdehyde dehydrogenase: ssdA, gabD.
* Oxaloacetate <=> Phosphoenolpyruvate. GTP + Oxaloacetate <=> GDP + Phosphoenolpyruvate + CO2 (R00431, EC 4.1.1.32). Catalysed by phosphoenolpyruvate carboxykinase (GTP): pckG (MICNX66_1048).
* Oxaloacetate <=> Phosphoenolpyruvate. ITP + Oxaloacetate <=> IDP + Phosphoenolpyruvate + CO2 (R00726, EC 4.1.1.32). Catalysed by phosphoenolpyruvate carboxykinase (GTP): pckG.
* L-Glutamate <=> L-Glutamine. 2 L-Glutamate + NADP+ <=> L-Glutamine + 2-Oxoglutarate + NADPH + H+ (R00114, EC 1.4.1.13). Catalysed by glutamate synthase (NADPH) large chain: gltA; glutamate synthase (NADPH) small chain: gltB.
* 2-Oxoglutarate <=> Succinyl-CoA. 2-Oxoglutarate + CoA + NAD+ <=> Succinyl-CoA + CO2 + NADH + H+ (R08549, EC 1.2.1.105). Catalysed by multifunctional 2-oxoglutarate metabolism enzyme: kgd (MICNX66_1288).
* L-Glutamate <=> 4-Aminobutanoate. L-Glutamate <=> 4-Aminobutanoate + CO2 (R00261, EC 4.1.1.15). Catalysed by glutamate decarboxylase: gadB (MICNX66_3153).
* 4-Aminobutanoate <=> Succinate semialdehyde. 4-Aminobutanoate + 2-Oxoglutarate <=> Succinate semialdehyde + L-Glutamate (R01648, EC 2.6.1.19). Catalysed by 4-aminobutyrate aminotransferase / (S)-3-amino-2-methylpropionate transaminase / 5-aminovalerate transaminase: gabT.
* L-Glutamate <=> L-Glutamyl-tRNA(Glu). tRNA(Glu) + L-Glutamate + ATP <=> L-Glutamyl-tRNA(Glu) + Diphosphate + AMP (R05578, EC 6.1.1.17). Catalysed by glutamyl-tRNA synthetase: gltX (MICNX66_1524).
* L-Glutamyl-tRNA(Glu) <=> (S)-4-Amino-5-oxopentanoate. L-Glutamyl-tRNA(Glu) + NADPH + H+ <=> (S)-4-Amino-5-oxopentanoate + tRNA(Glu) + NADP+ (R04109, EC 1.2.1.70). Catalysed by glutamyl-tRNA reductase: hemA (MICNX66_3178).
* 5-Aminolevulinate <=> Porphobilinogen. 2 5-Aminolevulinate <=> Porphobilinogen + 2 H2O (R00036, EC 4.2.1.24). Catalysed by porphobilinogen synthase: hemB (MICNX66_3166).
* Porphobilinogen <=> Hydroxymethylbilane. 4 Porphobilinogen + H2O <=> Hydroxymethylbilane + 4 Ammonia (R00084, EC 2.5.1.61). Catalysed by hydroxymethylbilane synthase: hemC (MICNX66_3168).
* Isocitrate <=> Glyoxylate. Isocitrate <=> Succinate + Glyoxylate (R00479, EC 4.1.3.1). Catalysed by isocitrate/methylisocitrate lyase: aceA (MICNX66_2695).
* D-Fructose 6-phosphate <=> D-Fructose 1,6-bisphosphate. Diphosphate + D-Fructose 6-phosphate <=> Orthophosphate + D-Fructose 1,6-bisphosphate (R00764, EC 2.7.1.90). Catalysed by ATP-dependent phosphofructokinase / diphosphate-dependent phosphofructokinase: pfp.
* D-Ribose 5-phosphate <=> 5-Phospho-alpha-D-ribose 1-diphosphate. ATP + D-Ribose 5-phosphate <=> AMP + 5-Phospho-alpha-D-ribose 1-diphosphate (R01049, EC 2.7.6.1). Catalysed by ribose-phosphate pyrophosphokinase: prs (MICNX66_2328).
* L-Serine <=> 5,10-Methylenetetrahydromethanopterin. L-Serine + 5,6,7,8-Tetrahydromethanopterin <=> 5,10-Methylenetetrahydromethanopterin + Glycine + H2O (R09099, EC 2.1.2.1). Catalysed by glycine hydroxymethyltransferase: glyA.
* 2-Phospho-D-glycerate <=> 3-Phospho-D-glycerate (R01518, EC 5.4.2.11). Catalysed by 2,3-bisphosphoglycerate-dependent phosphoglycerate mutase: gpmA (MICNX66_2483).
* alpha-D-Glucose 6-phosphate <=> beta-D-Fructose 6-phosphate (R02740, EC 5.3.1.9). Catalysed by glucose-6-phosphate isomerase, archaeal: pgiA.
* Phenol <=> Catechol. Phenol + Oxygen + NADPH + H+ <=> Catechol + NADP+ + H2O (R00815, EC 1.14.13.7). Catalysed by phenol 2-monooxygenase (NADPH): mobA (MICNX66_0969).
* 3-Cresol <=> 2,3-Dihydroxytoluene. 3-Cresol + Oxygen + NADPH + H+ <=> 2,3-Dihydroxytoluene + NADP+ + H2O (R03566, EC 1.14.13.7). Catalysed by phenol 2-monooxygenase (NADPH): mobA.
* D-Gluconic acid <=> 6-Phospho-D-gluconate. ATP + D-Gluconic acid <=> ADP + 6-Phospho-D-gluconate (R01737, EC 2.7.1.12). Catalysed by gluconokinase: idnK (MICNX66_2317).
* 2-Oxohept-3-enedioate <=> 2,4-Dihydroxyhept-2-enedioate. 2-Oxohept-3-enedioate + H2O <=> 2,4-Dihydroxyhept-2-enedioate (R04132, EC 4.2.1.-). Catalysed by 2-oxo-hept-3-ene-1,7-dioate hydratase: hpcG (MICNX66_0961).
* 3-Oxopimeloyl-CoA <=> Glutaryl-CoA. 3-Oxopimeloyl-CoA + CoA <=> Glutaryl-CoA + Acetyl-CoA (R05586, EC 2.3.1.16). Catalysed by acetyl-CoA acyltransferase: fadA, paaJ.
* Ammonia <=> L-Glutamine. ATP + L-Glutamate + Ammonia <=> ADP + Orthophosphate + L-Glutamine (R00253, EC 6.3.1.2). Catalysed by glutamine synthetase: glnA (MICNX66_1841), glnA (MICNX66_1853).
* O-Succinyl-L-homoserine + Hydrogen sulfide <=> L-Homocysteine + Succinate (R01288, EC 2.5.1.48). Catalysed by cystathionine gamma-synthase: mccB (MICNX66_2644).
* Thiosulfate <=> Sulfite. Thiosulfate + Cyanide ion <=> Sulfite + Thiocyanate (R01931, EC 2.8.1.1). Catalysed by thiosulfate/3-mercaptopyruvate sulfurtransferase: sseA (MICNX66_1803), sseB (MICNX66_3356).
* D-Glucose 1-phosphate <=> UDP-glucose. UTP + D-Glucose 1-phosphate <=> Diphosphate + UDP-glucose (R00289, EC 2.7.7.9). Catalysed by UTP--glucose-1-phosphate uridylyltransferase: gtaB (MICNX66_2423).
* UDP-glucose <=> UDP-glucuronate. UDP-glucose + H2O + 2 NAD+ <=> UDP-glucuronate + 2 NADH + 2 H+ (R00286, EC 1.1.1.22). Catalysed by UDPglucose 6-dehydrogenase: rkpK (MICNX66_1443).
* (R)-Lactate <=> Pyruvate. (R)-Lactate + NAD+ <=> Pyruvate + NADH + H+ (R00704, EC 1.1.1.28). Catalysed by D-lactate dehydrogenase (quinone): dld (MICNX66_2584).
* Ethanol <=> Acetaldehyde. Ethanol + NADP+ <=> Acetaldehyde + NADPH + H+ (R00746, EC 1.1.1.2). Catalysed by alcohol dehydrogenase (NADP+): adhA (MICNX66_0450).
* beta-D-Glucose <=> beta-D-Glucose 6-phosphate. ATP + beta-D-Glucose <=> ADP + beta-D-Glucose 6-phosphate (R01600, EC 2.7.1.2). Catalysed by glucokinase: MICNX66_0118.
* beta-D-Glucose <=> beta-D-Glucose 6-phosphate. Polyphosphate + beta-D-Glucose <=> Polyphosphate + beta-D-Glucose 6-phosphate (R02187, EC 2.7.1.63). Catalysed by polyphosphate glucokinase: ppgK (MICNX66_1855).
* alpha-D-Glucose <=> alpha-D-Glucose 6-phosphate. ATP + alpha-D-Glucose <=> ADP + alpha-D-Glucose 6-phosphate (R01786, EC 2.7.1.2). Catalysed by glucokinase: MICNX66_0118.
* alpha-D-Glucose <=> alpha-D-Glucose 6-phosphate. Polyphosphate + alpha-D-Glucose <=> Polyphosphate + alpha-D-Glucose 6-phosphate (R02189, EC 2.7.1.63). Catalysed by polyphosphate glucokinase: ppgK.
* D-Glucose 1-phosphate <=> alpha-D-Glucose 6-phosphate (R00959, EC 5.4.2.2). Catalysed by phosphoglucomutase: pgm (MICNX66_3025).
* Cholesterol <=> Cholest-4-en-3-one. Cholesterol + Oxygen <=> Cholest-4-en-3-one + Hydrogen peroxide (R01459, EC 1.1.3.6). Catalysed by cholesterol oxidase: choD (MICNX66_1810).
* Pyridoxamine <=> Pyridoxal. Pyridoxamine + H2O + Oxygen <=> Pyridoxal + Ammonia + Hydrogen peroxide (R01710, EC 1.4.3.5). Catalysed by pyridoxamine 5'-phosphate oxidase: pdxH (MICNX66_1890).
* Pyridoxine <=> Pyridoxal. Pyridoxine + Oxygen <=> Pyridoxal + Hydrogen peroxide (R01711, EC 1.4.3.5). Catalysed by pyridoxamine 5'-phosphate oxidase: pdxH.
* L-Homoserine <=> O-Phospho-L-homoserine. ATP + L-Homoserine <=> ADP + O-Phospho-L-homoserine (R01771, EC 2.7.1.39). Catalysed by homoserine kinase: thrB (MICNX66_1361).
* O-Phospho-L-homoserine <=> L-Threonine. O-Phospho-L-homoserine + H2O <=> L-Threonine + Orthophosphate (R01466, EC 4.2.3.1). Catalysed by threonine synthase: thrC (MICNX66_0702).
* L-Threonine <=> Glycine. L-Threonine <=> Glycine + Acetaldehyde (R00751, EC 4.1.2.48). Catalysed by threonine aldolase: ltaE (MICNX66_2832).
* L-Homoserine <=> L-Aspartate 4-semialdehyde. L-Homoserine + NAD+ <=> L-Aspartate 4-semialdehyde + NADH + H+ (R01773, EC 1.1.1.3). Catalysed by homoserine dehydrogenase: hom (MICNX66_1360).
* L-Homoserine <=> L-Aspartate 4-semialdehyde. L-Homoserine + NADP+ <=> L-Aspartate 4-semialdehyde + NADPH + H+ (R01775, EC 1.1.1.3). Catalysed by homoserine dehydrogenase: hom.
* L-Homoserine <=> O-Succinyl-L-homoserine. Succinyl-CoA + L-Homoserine <=> CoA + O-Succinyl-L-homoserine (R01777, EC 2.3.1.46). Catalysed by homoserine O-acetyltransferase/O-succinyltransferase: metXA (MICNX66_1299).
* (S)-Lactate <=> Pyruvate. (S)-Lactate + NAD+ <=> Pyruvate + NADH + H+ (R00703, EC 1.1.1.27). Catalysed by L-lactate dehydrogenase: ldh (MICNX66_1862).
* N-Succinyl-LL-2,6-diaminoheptanedioate <=> LL-2,6-Diaminoheptanedioate. N-Succinyl-LL-2,6-diaminoheptanedioate + H2O <=> Succinate + LL-2,6-Diaminoheptanedioate (R02734, EC 3.5.1.18). Catalysed by succinyl-diaminopimelate desuccinylase: dapE (MICNX66_1173).
* LL-2,6-Diaminoheptanedioate <=> meso-2,6-Diaminoheptanedioate (R02735, EC 5.1.1.7). Catalysed by diaminopimelate epimerase: dapF (MICNX66_1470).
* meso-2,6-Diaminoheptanedioate <=> L-Lysine. meso-2,6-Diaminoheptanedioate <=> L-Lysine + CO2 (R00451, EC 4.1.1.20). Catalysed by diaminopimelate decarboxylase: lysA (MICNX66_1359).
* D-Allose 6-phosphate <=> D-Allulose 6-phosphate (R09030, EC 5.3.1.6). Catalysed by ribose 5-phosphate isomerase B: rpiB.
* 7-Methyl-3-oxo-6-octenoyl-CoA <=> 5-Methylhex-4-enoyl-CoA + Acetyl-CoA. 7-Methyl-3-oxo-6-octenoyl-CoA + CoA <=> 5-Methylhex-4-enoyl-CoA + Acetyl-CoA (R08091, EC 2.3.1.16). Catalysed by acetyl-CoA acyltransferase: fadA, paaJ.
* (2E)-5-Methylhexa-2,4-dienoyl-CoA <=> 3-Hydroxy-5-methylhex-4-enoyl-CoA. (2E)-5-Methylhexa-2,4-dienoyl-CoA + H2O <=> 3-Hydroxy-5-methylhex-4-enoyl-CoA (R08093, EC 4.2.1.17). Catalysed by enoyl-CoA hydratase: ldeF.
* 5-Methyl-3-oxo-4-hexenoyl-CoA <=> 3-Methylcrotonyl-CoA. 5-Methyl-3-oxo-4-hexenoyl-CoA + CoA <=> 3-Methylcrotonyl-CoA + Acetyl-CoA (R08095, EC 2.3.1.16). Catalysed by acetyl-CoA acyltransferase: fadA, paaJ.
* O-Phospho-L-serine <=> 3-Phosphonooxypyruvate. O-Phospho-L-serine + 2-Oxoglutarate <=> 3-Phosphonooxypyruvate + L-Glutamate (R04173, EC 2.6.1.52). Catalysed by phosphoserine aminotransferase: serC (MICNX66_2447).
* 2,3,4,5-Tetrahydrodipicolinate <=> (2S,4S)-4-Hydroxy-2,3,4,5-tetrahydrodipicolinate. 2,3,4,5-Tetrahydrodipicolinate + NAD+ + H2O <=> (2S,4S)-4-Hydroxy-2,3,4,5-tetrahydrodipicolinate + NADH + H+ (R04198, EC 1.17.1.8). Catalysed by 4-hydroxy-tetrahydrodipicolinate reductase: dapB (MICNX66_1449).
* 2,3,4,5-Tetrahydrodipicolinate <=> (2S,4S)-4-Hydroxy-2,3,4,5-tetrahydrodipicolinate. 2,3,4,5-Tetrahydrodipicolinate + NADP+ + H2O <=> (2S,4S)-4-Hydroxy-2,3,4,5-tetrahydrodipicolinate + NADPH + H+ (R04199, EC 1.17.1.8). Catalysed by 4-hydroxy-tetrahydrodipicolinate reductase: dapB.
* 2,3,4,5-Tetrahydrodipicolinate <=> N-Succinyl-2-L-amino-6-oxoheptanedioate. Succinyl-CoA + 2,3,4,5-Tetrahydrodipicolinate + H2O <=> CoA + N-Succinyl-2-L-amino-6-oxoheptanedioate (R04365, EC 2.3.1.117). Catalysed by 2,3,4,5-tetrahydropyridine-2,6-dicarboxylate N-succinyltransferase: dapD (MICNX66_1172).
* N-Succinyl-LL-2,6-diaminoheptanedioate <=> N-Succinyl-2-L-amino-6-oxoheptanedioate. N-Succinyl-LL-2,6-diaminoheptanedioate + 2-Oxoglutarate <=> N-Succinyl-2-L-amino-6-oxoheptanedioate + L-Glutamate (R04475, EC 2.6.1.17). Catalysed by acetylornithine/N-succinyldiaminopimelate aminotransferase: argD (MICNX66_2205).
* Chloroacetaldehyde <=> Chloroacetic acid. Chloroacetaldehyde + NAD+ + H2O <=> Chloroacetic acid + NADH + H+ (R05286, EC 1.2.1.3). Catalysed by aldehyde dehydrogenase (NAD+): dhaS.
* trans-3-Chloroallyl aldehyde <=> trans-3-Chloroacrylic acid. trans-3-Chloroallyl aldehyde + H2O <=> trans-3-Chloroacrylic acid + 2 H+ (R05237, EC 1.2.1.3). Catalysed by aldehyde dehydrogenase (NAD+): dhaS.
* cis-3-Chloroallyl aldehyde <=> cis-3-Chloroacrylic acid. cis-3-Chloroallyl aldehyde + H2O <=> cis-3-Chloroacrylic acid + 2 H+ (R05238, EC 1.2.1.3). Catalysed by aldehyde dehydrogenase (NAD+): dhaS.
* Phenylacetaldehyde <=> Phenylacetic acid. Phenylacetaldehyde + NAD+ + H2O <=> Phenylacetic acid + NADH + H+ (R02536, EC 1.2.1.5). Catalysed by aldehyde dehydrogenase (NAD(P)+): MICNX66_0491.
* Phenylacetaldehyde <=> Phenylacetic acid. Phenylacetaldehyde + NADP+ + H2O <=> Phenylacetic acid + NADPH + H+ (R02537, EC 1.2.1.5). Catalysed by aldehyde dehydrogenase (NAD(P)+): MICNX66_0491.
* Benzoylacetyl-CoA <=> Benzoyl-CoA. Benzoylacetyl-CoA + CoA <=> Benzoyl-CoA + Acetyl-CoA (R05506, EC 2.3.1.16). Catalysed by acetyl-CoA acyltransferase: fadA, paaJ.
* Phenylpropanoate <=> cis-3-(Carboxy-ethyl)-3,5-cyclo-hexadiene-1,2-diol. Phenylpropanoate + Oxygen + NADH + H+ <=> cis-3-(Carboxy-ethyl)-3,5-cyclo-hexadiene-1,2-diol + NAD+ (R06782, EC 1.14.12.19). Catalysed by 3-phenylpropionate/trans-cinnamate dioxygenase ferredoxin component: bphA.
* L-Fucose <=> L-Fucono-1,5-lactone. L-Fucose + NAD+ <=> L-Fucono-1,5-lactone + NADH + H+ (R08926, EC 1.1.1.122). Catalysed by D-threo-aldose 1-dehydrogenase: fdh (MICNX66_3093), fdh (MICNX66_3120).
* 3,24-Dioxocholest-4-en-26-oyl-CoA <=> 3-Oxochol-4-en-24-oyl-CoA. 3,24-Dioxocholest-4-en-26-oyl-CoA + CoA <=> 3-Oxochol-4-en-24-oyl-CoA + Propanoyl-CoA (R13467, EC 2.3.1.16). Catalysed by acetyl-CoA acyltransferase: fadA, paaJ.
* 3,22-Dioxochol-4-en-24-oyl-CoA <=> 3-Oxopregnene-20-carboxyl-CoA. 3,22-Dioxochol-4-en-24-oyl-CoA + CoA <=> 3-Oxopregnene-20-carboxyl-CoA + Acetyl-CoA (R13471, EC 2.3.1.16). Catalysed by acetyl-CoA acyltransferase: fadA, paaJ.
* 3-[(3aS,4S,5R,7aS)-5-Hydroxy-7a-methyl-1-oxooctahydro-1H-inden-4-yl]-3-oxopropanoyl-CoA <=> (3aS,4S,5R,7aS)-5-Hydroxy-7a-methyl-1-oxooctahydro-1H-indene-4-carboxyl-CoA + Acetyl-CoA. 3-[(3aS,4S,5R,7aS)-5-Hydroxy-7a-methyl-1-oxooctahydro-1H-inden-4-yl]-3-oxopropanoyl-CoA + CoA <=> (3aS,4S,5R,7aS)-5-Hydroxy-7a-methyl-1-oxooctahydro-1H-indene-4-carboxyl-CoA + Acetyl-CoA (R13479, EC 2.3.1.16). Catalysed by acetyl-CoA acyltransferase: fadA, paaJ.
* 9-Carboxy-6-methyl-3,7-dioxononanoyl-CoA <=> 7-Carboxy-4-methyl-5-oxoheptanoyl-CoA. 9-Carboxy-6-methyl-3,7-dioxononanoyl-CoA + CoA <=> 7-Carboxy-4-methyl-5-oxoheptanoyl-CoA + Acetyl-CoA (R13483, EC 2.3.1.16). Catalysed by acetyl-CoA acyltransferase: fadA, paaJ.

Other genes on the map:
* fucU (MICNX66_3119): L-fucose mutarotase [K02431; EC 5.1.3.29]
* mmgF (MICNX66_3083): methylisocitrate lyase [K03417; EC 4.1.3.30]

This pathway is Microbial metabolism in diverse environments - Microbacterium sp. Nx66.
KEGG pathway minx01120
Class: Pathway map

Modules complete in this genome:
* Pentose phosphate pathway, oxidative phase, glucose-6P => ribulose-5P (M00006)
* Pentose phosphate pathway, non-oxidative phase, fructose-6P => ribose-5P (M00007)
* Phosphate acetyltransferase-acetate kinase pathway, acetyl-CoA => acetate (M00579)
* CAM (Crassulacean acid metabolism), dark (M00168)
* Methylcitrate cycle (M00982)
